KBase model GCF_000013665.1: Lipopolysaccharide biosynthesis
Organism: Saccharophagus degradans 2-40
18 reactions and 11 genes.
The model file names no subsystems; reactions are grouped by the subsystem or pathway that their identifiers have in BiGG, VMH, KEGG or MetaCyc, so a group may be only a fragment of its pathway.

1. phosphoenolpyruvate:D-arabinose-5-phosphate C-(1-carboxyvinyl)transferase (phosphate-hydrolysing, 2-carboxy-2-oxoethyl-forming), EC 2.5.1.55, 4.1.2.16
   H2O + Phosphoenolpyruvate + D-Arabinose5-phosphate -> Phosphate + 3-Deoxy-D-manno-octulosonate8-phosphate  (cytosol)
   Genes: kdsA

2. 3-Deoxy-D-manno-octulosonate-8-phosphate 8-phosphohydrolase, EC 3.1.3.45
   H2O + 3-Deoxy-D-manno-octulosonate8-phosphate -> Phosphate + KDO  (cytosol)
   Genes: SDE_RS16625

3. CTP:3-deoxy-D-manno-octulosonate cytidylyltransferase, EC 2.7.7.38
   CTP + KDO -> PPi + H+ + CMP-KDO  (cytosol)
   Genes: kdsB

4. CMP-3-deoxy-D-manno-oct-2-ulosonate:lipid IVA 3-deoxy-D-manno-oct-2-ulosonate transferase, EC 2.4.99.12
   CMP-KDO + Lipid IV(A) -> CMP + H+ + KDO-lipid IV(A)  (cytosol)

5. CMP-3-deoxy-D-manno-oct-2-ulosonate:(KDO)-lipid IVA 3-deoxy-D-manno-oct-2-ulosonate transferase, EC 2.4.99.13
   CMP-KDO + KDO-lipid IV(A) -> CMP + H+ + kdo2-lipid iva  (cytosol)

6. Endotoxin Synthesis (lauroyl transferase), EC 2.3.1.-, 2.3.1.241
   kdo2-lipid iva + Dodecanoyl-ACP -> Lauroyl-KDO2-lipid IV(A) + ACP  (cytosol)
   Genes: SDE_RS00080 and lpxL

7. Endotoxin Synthesis (myristoyl transferase), EC 2.3.1.-
   Lauroyl-KDO2-lipid IV(A) + Myristoyl-ACP -> kdo2-lipid a + ACP  (cytosol)

8. (R)-3-Hydroxytetradecanoly-[acyl-carrier-protein]:UDP-N-acetyl-glucosamine 3-O-(3-hydroxytetradecanoyl)transferase, EC 2.3.1.129
   UDP-N-acetylglucosamine + H+ + HMA -> UDP-3-O-(beta-hydroxymyristoyl)-N-acetylglucosamine + ACP  (cytosol)
   Genes: lpxA

9. UDP-3-O-[(3R)-3-hydroxymyristoyl]-N-acetylglucosamine amidohydrolase, EC 3.5.1.108
   H2O + UDP-3-O-(beta-hydroxymyristoyl)-N-acetylglucosamine <-> Acetate + UDP-3-O-(beta-hydroxymyristoyl)-D-glucosamine  (cytosol)
   Genes: lpxC

10. (3R)-3-hydroxymyristoyl-[acyl-carrier protein]:UDP-3-O-[(3R)-3-hydroxymyristoyl]-alpha-D-glucosamine N-acetyltransferase, EC 2.3.1.191
   UDP-3-O-(beta-hydroxymyristoyl)-D-glucosamine + HMA -> UDP-2,3-bis(3-hydroxytetradecanoyl)glucosamine + ACP  (cytosol)
   Genes: lpxD

11. UDP-2,3-bis(3-hydroxytetradecanoyl)glucosamine:2,3-bis-(3-hydroxytetradecanoyl)-alpha-D-glucosaminyl-1-phosphate 2,3-bis(3-hydroxytetradecanoyl)-glucosaminyltransferase, EC 2.4.1.182
   UDP-2,3-bis(3-hydroxytetradecanoyl)glucosamine + Lipid X <-> UDP + Lipid A disaccharide  (cytosol)
   Genes: lpxB

12. ATP:2,3,2',3'-tetrakis(3-hydroxytetradecanoyl)-D-glucosaminyl-beta-D-1,6-glucosaminyl-alpha-phosphate 4-O'-phosphotransferase, EC 2.7.1.130
   ATP + Lipid A disaccharide <-> ADP + H+ + Lipid IV(A)  (cytosol)
   Genes: lpxK

13. UDP-2,3-bis[(3R)-3-hydroxymyristoyl]-alpha-D-glucosamine 2,3-bis[(3R)-3-hydroxymyristoyl]-beta-D-glucosaminyl 1-phosphate phosphohydrolase, EC 3.6.1.54
   H2O + UDP-2,3-bis(3-hydroxytetradecanoyl)glucosamine -> 2 H+ + UMP + Lipid X  (cytosol)
   Genes: SDE_RS09980

14. D-glycero-beta-D-manno-heptose-7-phosphate aldose-ketose-isomerase, EC 5.3.1.28
   Sedoheptulose7-phosphate -> D-Glycero-D-manno-heptose7-phosphate  (cytosol)

15. ATP:D-glycero-beta-D-manno-heptose 7-phosphate 1-phosphotransferase, EC 2.7.1.167
   ATP + D-Glycero-D-manno-heptose7-phosphate -> ADP + H+ + D-Glycero-D-manno-heptose1-7-bisphosphate  (cytosol)

16. D-glycero-beta-D-manno-heptose 1,7-bisphosphate 7-phosphohydrolase, EC 3.1.3.82
   H2O + D-Glycero-D-manno-heptose1-7-bisphosphate -> Phosphate + D-Glycero-D-manno-heptose1-phosphate  (cytosol)

17. ATP:D-glycero-beta-D-manno-heptose 1-phosphate adenylyltransferase, EC 2.7.7.70
   ATP + D-Glycero-D-manno-heptose1-phosphate -> PPi + ADP-D-glycero-D-manno-heptose  (cytosol)

18. ADP-D-glycero-D-manno-heptose 6-epimerase, EC 5.1.3.20
   ADP-D-glycero-D-manno-heptose -> ADP-L-glycero-D-manno-heptose  (cytosol)

Genes: lpxK, kdsA, SDE_RS16625, lpxB, lpxD, lpxC, kdsB, SDE_RS00080, lpxL, lpxA, SDE_RS09980